One subsystem of AGORA2 Citrobacter sp KTE32, a genome-scale metabolic model of Citrobacter sp KTE32, version 2.01: 27 reactions and 18 genes.

1. Cobinamide adenyltransferase, EC 2.5.1.17
   ATP + Cobinamide + H+ <-> Adenosyl cobinamide + triphosphate(5-)  (cytosol)
   Genes: WEU_RS11855 or WEU_RS17230

2. Adenosyl cobinamide kinase, EC 2.7.1.156
   Adenosyl cobinamide + ATP -> Adenosyl cobinamide phosphate + ADP + H+  (cytosol)
   Genes: WEU_RS10160

3. Adenosyl cobinamide phosphate guanyltransferase, EC 2.7.1.156
   Adenosyl cobinamide phosphate + GTP + H+ -> Adenosine-GDP-cobinamide + Diphosphate  (cytosol)
   Genes: WEU_RS10160

4. Adenosylcobalamin 5-phosphate synthase, EC 3.1.3.73
   Adenosine-GDP-cobinamide + N1-(alpha-D-ribosyl)-5,6-dimethylbenzimidazole -> Adenosylcobalamin + GMP + H+  (cytosol)
   Genes: WEU_RS10165

5. Adenosyl cobinamide kinase (GTP), EC 2.7.1.156
   Adenosyl cobinamide + GTP -> Adenosyl cobinamide phosphate + GDP + H+  (cytosol)
   Genes: WEU_RS10160

6. NADH cobIIalamin oxidoreductase, EC 1.16.1.4
   2 Cob(I)alamin + H+ + NAD+ <-> 2 Cob(II)alamin + NADH  (cytosol)
   Genes: WEU_RS09985

7. precorrin-8X methylmutase, EC 5.4.1.2
   cobalt-precorrin 8 <-> Cobyrinate  (cytosol)
   Genes: WEU_RS10085

8. Oxygen Independent coproporphyrinogen-III oxidase, EC 1.3.99.22
   2 S-Adenosyl-L-methionine + Coproporphyrinogen III -> 2 CO2 + 2 5-Deoxyadenosine + 2 L-methionine + Protoporphyrinogen IX  (cytosol)
   Genes: WEU_RS00910

9. protoporphyrinogen oxidase (anaerobic), EC 1.3.3.4
   3 Fumarate + Protoporphyrinogen IX -> Protoporphyrin + 3 Succinate  (cytosol)
   Genes: WEU_RS00970

10. cob(I)yrinic acid a,c-diamide adenosyltransferase, EC 2.5.1.17
   ATP + Cob(I)yrinate a,c diamide + H+ -> Adenosyl cobyrinate diamide + triphosphate(5-)  (cytosol)
   Genes: WEU_RS11855 or WEU_RS17230

11. adenosylcobyric acid synthase (glutamine-hydrolysing), EC 6.3.5.10
   Adenosyl cobyrinate diamide + 4 ATP + 4 L-glutamine + 4 H2O -> adenosyl-cobyric acid + 4 ADP + 4 L-glutamate + 4 H+ + 4 phosphate  (cytosol)
   Genes: WEU_RS10155

12. adenosylcobinamide-phosphate synthase, EC 6.3.1.10
   adenosyl-cobyric acid + 1-Aminopropan-2-ol + ATP -> Adenosyl cobinamide + ADP + H+ + phosphate  (cytosol)
   Genes: WEU_RS10080

13. adenosylcobinamide-phosphate synthase, EC 6.3.1.10
   adenosyl-cobyric acid + D-1-Aminopropan-2-ol O-phosphate + ATP -> Adenosyl cobinamide phosphate + ADP + H+ + phosphate  (cytosol)
   Genes: WEU_RS10080

14. precorrin-3B C17-methyltransferase, EC 2.1.1.131
   S-Adenosyl-L-methionine + Precorrin 3B -> S-Adenosyl-L-homocysteine + 3 H+ + Precorrin 4  (cytosol)
   Genes: WEU_RS10115

15. S adenosyl L methionine precorrin 1 C methyltransferase
   S-Adenosyl-L-methionine + Precorrin 1 <-> S-Adenosyl-L-homocysteine + dihydrosirohydrochlorin  (cytosol)
   Genes: WEU_RS03200 or WEU_RS17240

16. S adenosyl L methionine uroporphyrinogen III C methyltransferase
   S-Adenosyl-L-methionine + Uroporphyrinogen III <-> S-Adenosyl-L-homocysteine + H+ + Precorrin 1  (cytosol)
   Genes: WEU_RS17240 or WEU_RS03200

17. precorrin-2 C20-methyltransferase, EC 2.1.1.130
   S-Adenosyl-L-methionine + dihydrosirohydrochlorin -> S-Adenosyl-L-homocysteine + H+ + Precorrin 3 A  (cytosol)
   Genes: WEU_RS10130

18. sirohydrochlorin dehydrogenase (NAD), EC 1.3.1.76, 2.1.1.107
   dihydrosirohydrochlorin + NAD+ -> H+ + NADH + sirohydrochlorin  (cytosol)

19. sirohydrochlorin cobaltochelatase, irreversible, EC 4.99.1.3
   Co2+ + sirohydrochlorin -> cobalt-precorrin 2 + H+  (cytosol)
   Genes: WEU_RS10125

20. precorrin-2 C20-methyltransferase, EC 2.1.1.130
   S-Adenosyl-L-methionine + cobalt-precorrin 2 -> S-Adenosyl-L-homocysteine + cobalt-precorrin 3 + H+  (cytosol)
   Genes: WEU_RS10130

21. precorrin-3B C17-methyltransferase, EC 2.1.1.131
   S-Adenosyl-L-methionine + cobalt-precorrin 3 -> S-Adenosyl-L-homocysteine + cobalt-precorrin 4  (cytosol)
   Genes: WEU_RS10115

22. precorrin-4 C11-methyltransferase, EC 2.1.1.133
   S-Adenosyl-L-methionine + cobalt-precorrin 4 -> S-Adenosyl-L-homocysteine + cobalt-precorrin 5 + H+  (cytosol)
   Genes: WEU_RS10105

23. sirohydrochlorin ferrochelatase, EC 2.1.1.107, 1.3.1.76, 4.99.1.4
   Fe2+ + sirohydrochlorin -> 3 H+ + Siroheme  (cytosol)
   Genes: WEU_RS10125 or WEU_RS03200

24. precorrin-4 C11-methyltransferase, EC 2.1.1.133
   S-Adenosyl-L-methionine + Precorrin 4 -> S-Adenosyl-L-homocysteine + H+ + Precorrin 5  (cytosol)
   Genes: WEU_RS10105

25. precorrin-8X methylmutase, EC 5.4.1.2
   H+ + Precorrin 8 -> Hydrogenobyrinate  (cytosol)
   Genes: WEU_RS10085

26. alpha-ribazole 5-phosphate phosphatase, EC 3.1.3.-
   N1-(5-Phospho-alpha-D-ribosyl)-5,6-dimethylbenzimidazole + H2O -> phosphate + N1-(alpha-D-ribosyl)-5,6-dimethylbenzimidazole  (cytosol)
   Genes: WEU_RS17685

27. threonine-phosphate decarboxylase, EC 4.1.1.81
   H+ + L-Threonine O-3-phosphate -> D-1-Aminopropan-2-ol O-phosphate + CO2  (cytosol)
   Genes: WEU_RS17680

Genes: WEU_RS10160, WEU_RS10080, WEU_RS10155, WEU_RS10165, WEU_RS11855, WEU_RS17230, WEU_RS09985, WEU_RS10130, WEU_RS10115, WEU_RS10105, WEU_RS10085, WEU_RS00910, WEU_RS03200, WEU_RS17240, WEU_RS00970, WEU_RS17685, WEU_RS10125, WEU_RS17680

Subsystem: Vitamin B12 metabolism